Glutathione metabolism in Salmonella enterica subsp enterica serovar Enteritidis str 607308 16
Subsystem of AGORA2 Salmonella enterica subsp enterica serovar Enteritidis str 607308 16, a genome-scale metabolic model of Salmonella enterica subsp enterica serovar Enteritidis str 607308 16, version 2.01. It holds 8 reactions and 12 genes.

1. (5-Glutamyl)-peptide:amino-acid 5-glutamyltransferase (5GLUP5T1), EC 2.3.2.2
   L-3-Cyanoalanine + L-glutamate + H+ ⇌ gamma-Glutamyl-beta-cyanoalanine + H2O  (cytosol)
   Genes: SEEE0816_RS40750

2. (5-Glutamyl)-peptide:amino-acid 5-glutamyltransferase (5GLUP5T2), EC 2.3.2.2
   L-3-Cyanoalanine + L-glutamate + 2 H+ → gamma-Glutamyl-3-aminopropiononitrile + CO2 + H2O  (cytosol)
   Genes: SEEE0816_RS40750

3. Alanyl Aminopeptidase (Cys-Gly) (AMPTASECG), EC 3.4.11.1, 3.4.11.2, 3.4.11.23, 3.4.13.-, 3.4.13.18
   L-cysteinylglycine + H2O → L-cysteine + Glycine  (cytosol)
   Genes: SEEE0816_RS31285 or SEEE0816_RS41780 or SEEE0816_RS45835 or SEEE0816_RS36425 or SEEE0816_RS39960 or SEEE0816_RS26000 or (SEEE0816_RS39960 or SEEE0816_RS38075)

4. Gamma-Glutamylcysteine Synthetase (GLUCYS), EC 6.3.2.2
   ATP + L-cysteine + L-glutamate → ADP + gamma-L-Glutamyl-L-cysteine + H+ + phosphate  (cytosol)
   Genes: SEEE0816_RS46160

5. Glutathione Synthetase (GTHS), EC 6.3.2.3
   ATP + gamma-L-Glutamyl-L-cysteine + Glycine → ADP + Reduced glutathione + H+ + phosphate  (cytosol)
   Genes: SEEE0816_RS42965

6. Glutathione Peroxidase (GTHP), EC 1.11.1.9
   2 Reduced glutathione + Hydrogen peroxide → Oxidized glutathione + 2 H2O  (cytosol)
   Genes: SEEE0816_RS32325

7. glutathione disulfide reductase (GTHRD), EC 1.8.1.7
   2 Reduced glutathione + NADP+ ⇌ Oxidized glutathione + H+ + NADPH  (cytosol)
   Genes: SEEE0816_RS40530

8. Gamma-glutamyltransferase (GGTA), EC 2.3.2.2
   L-cysteinylglycine + L-glutamate → Reduced glutathione + H2O  (cytosol)
   Genes: SEEE0816_RS40750